Cardiolipin Biosynthesis CL(12:0/15:0/18:1(11Z)/23:1(11Z)) (SMP0006097, PW006895)

Organism: Saccharomyces cerevisiae
Category: Metabolite Pathway / Metabolic

Description
The biosynthesis of cardiolipin (CL) begins in the endoplasmic reticulum. Glycerone phosphate interacts with an NADPH resulting in the release of NADP and glycerol 3-phosphate. Glycerol 3-phosphate reacts with glycerol-3-phosphate O-acyltransferase resulting in the release of 1-acyl-sn-glycerol 3-phosphate (lysophosphatidic acid or LysoPA). The resulting compound reacts with an acyl-CoA via lysophosphatidate acyltransferase, resulting in the release of a phosphatidic acid (PA or 1,2-diacyl-sn-glycerol 3-phosphate). Phosphatidic acid is transported to the mitochondrial outer membrane. Once in, it gets transported into the mitochondrial inner membrane. The phosphatidic acid reacts with cytidine triphosphate through a phosphatidate cytidyltransferase resulting in the release of a CDP-diacylglycerol (CDP-DG). The resulting compound reacts with a glycerol 3-phosphate through a CDP-diacylglycerol-glycerol-3-phosphate 3-phosphatidyltransferase resulting in the release of cytidine monophosphate and phosphatidylglycerophosphate (PGP). PGP reacts with phosphatidylglycerophosphatase GEP4 resulting in the release of phosphatidylglycerol (PG). PG reacts with a CDP-DG through a cardiolipin synthase resulting in the release of CL and cytidine monophosphate. Cardiolipin remodelling begins with the removal of an acyl chain to form 1-monolysocardiolipin (1-MLCL) via the lipase Cld1p. This is followed by the enzyme Taz1p transferring an acyl chain from a phospholipid (e.g. phosphatidylcholine) to reform cardiolipin.

Proteins
Glycerol-3-phosphate O-acyltransferase 2 (GPT2, P36148); Glycerol-3-phosphate O-acyltransferase 1 (SCT1, P32784); acyl-CoA:lyso-phospholipid acyltransferase (ALE1, Q08548); Probable 1-acyl-sn-glycerol-3-phosphate acyltransferase (SLC1, P33333); Lipase 4 (TGL4, P36165); Lysophosphatidic acid:oleoyl-CoA acyltransferase 1 (LOA1, Q06508); Lipase 5 (TGL5, Q12043); CDP-diacylglycerol--glycerol-3-phosphate 3-phosphatidyltransferase (PGS1, P25578); Phosphatidate cytidylyltransferase, mitochondrial (TAM41, P53230); Phosphatidylglycerophosphatase GEP4, mitochondrial (GEP4, P38812); Protein UPS1, mitochondrial (UPS1, Q05776); Mitochondrial distribution and morphology protein 34 (MDM34, P53083); Phosphatidate cytidylyltransferase (CDS1, P38221); Mitochondrial distribution and morphology protein 35 (MDM35, O60200); Maintenance of mitochondrial morphology protein 1 (MMM1, P41800); Mitochondrial distribution and morphology protein 10 (MDM10, P18409); Mitochondrial distribution and morphology protein 12 (MDM12, Q92328); Cardiolipin synthase (CMP-forming) (CRD1, Q07560); lipase Cldp1 (CENPK1137D_3078, N1P9W4); transacylase Taz1p (CENPK1137D_1833, N1NWI7)

Metabolites
(2E)-Hexadecenoyl-CoA; 1-MLCL(0:0/16:0/16:0/16:0); 1-palmitoylglycerol 3-phosphate; 2-MLCL(16:0/16:0/16:0/0:0); CDP-DG(12:0/15:0); CDP-DG(18:1(11Z)/23:1(11Z)); CL(12:0/15:0/18:1(11Z)/23:1(11Z)); Coenzyme A; Cytidine monophosphate; Cytidine triphosphate; Glycerol 3-phosphate; Glycerone phosphate; Hydrogen Ion; NADP; NADPH; PA(12:0/15:0); PG(16:0/16:0); PGP(16:0/16:0); Palmityl-CoA; Phosphate; Pyrophosphate; Water

Steps
1. Hydrogen Ion + Glycerone phosphate + NADPH => NADP + Glycerol 3-phosphate
2. (2E)-Hexadecenoyl-CoA + Glycerol 3-phosphate => Coenzyme A + 1-palmitoylglycerol 3-phosphate; enzyme: Glycerol-3-phosphate O-acyltransferase (GPT2, SCT1)
3. Palmityl-CoA + 1-palmitoylglycerol 3-phosphate => Coenzyme A + PA(12:0/15:0); enzyme: oleoyl-CoA: lysophosphatidate acyltransferase (LOA1, ALE1, TGL4, SLC1, TGL5)
4. Transport: PA(12:0/15:0) [Mitochondrial Outer Membrane] => PA(12:0/15:0) [Inner Membrane]; transporter: Ups1/Mdm35p heterodimer (UPS1, MDM35)
5. Transport: PA(12:0/15:0) [Endoplasmic Reticulum] => PA(12:0/15:0) [Mitochondrial Outer Membrane]; transporter: ERMES COMPLEX (MMM1, MDM12, MDM10, MDM34)
6. Cytidine triphosphate + Hydrogen Ion + PA(12:0/15:0) => CDP-DG(12:0/15:0) + Pyrophosphate; enzyme: Phosphatidate cytidylyltransferase (CDS1, TAM41); EC 2.7.7.41
7. CDP-DG(12:0/15:0) + Glycerol 3-phosphate => Cytidine monophosphate + PGP(16:0/16:0) + Hydrogen Ion; enzyme: CDP-diacylglycerol--glycerol-3-phosphate 3-phosphatidyltransferase (PGS1); EC 2.7.8.5
8. Water + PGP(16:0/16:0) => PG(16:0/16:0) + Phosphate; enzyme: Phosphatidylglycerophosphatase GEP4, mitochondrial (GEP4); EC 3.1.3.27
9. PG(16:0/16:0) + CDP-DG(18:1(11Z)/23:1(11Z)) => Cytidine monophosphate + CL(12:0/15:0/18:1(11Z)/23:1(11Z)) + Hydrogen Ion; enzyme: Cardiolipin synthase (CMP-forming) (CRD1); EC 2.7.8.41
10. CL(12:0/15:0/18:1(11Z)/23:1(11Z)) => CL(12:0/15:0/18:1(11Z)/23:1(11Z)) (the change is not specified)
11. CL(12:0/15:0/18:1(11Z)/23:1(11Z)) => 1-MLCL(0:0/16:0/16:0/16:0); enzyme: lipase Cldp1 (CENPK1137D_3078)
12. 1-MLCL(0:0/16:0/16:0/16:0) => 2-MLCL(16:0/16:0/16:0/0:0)
13. 2-MLCL(16:0/16:0/16:0/0:0) => 2-MLCL(16:0/16:0/16:0/0:0) (the change is not specified)
14. 2-MLCL(16:0/16:0/16:0/0:0) => CL(12:0/15:0/18:1(11Z)/23:1(11Z)); enzyme: transacylase Taz1p (CENPK1137D_1833)

References
PMID 8196651, PMID 7961476, PMID 15210723, PMID 7476212, PMID 8789261, PMID 9169874, PMID 11544256, PMID 8196765, PMID 24374639, PMID 7608137, PMID 1332308, PMID 8972579, PMID 8203164